Path2Models BMID000000141611: D-Glutamine and D-glutamate metabolism
Organism: Xanthomonas oryzae pv. oryzae (strain KACC10331 / KXO85)
5 reactions and 9 genes.
The model assigns no subsystems; reactions are grouped by the KEGG pathway of their KEGG reaction, so a group may be only a fragment of its pathway. Arrows are two-way because the pipeline did not curate directions.

reaction | equation | compartment | EC | gene rule | PMID
MNXR5205_i: UDP-N-acetylmuramoyl-L-alanine:D-glutamate ligase(ADP-forming) | H(+) + ADP + phosphate + UDP-N-acetylmuramoyl-L-alanyl-D-glutamate(4-) <=> UDP-N-acetylmuramoyl-L-alaninate(3-) + ATP + D-glutamate | intracellular | 6.3.2.9 | XOO1436 | -
MNXR55986_i: UDP-N-acetylmuramate:L-alanine ligase (ADP-forming) | H(+) + UDP-N-acetylmuramoyl-L-alaninate(3-) + ADP + phosphate <=> ATP + L-alanine zwitterion + UDP-N-acetyl-alpha-D-muramate | intracellular | 6.3.2.8 | XOO3825 | -
MNXR32746_i: L-Glutamine amidohydrolase | H2O + L-glutamine zwitterion <=> NH4(+) + L-glutamate | intracellular | 1.4.1.13, 1.4.7.1, 3.5.1.2, 3.5.1.38, 4.3.3.6, 6.3.5.4, 6.3.5.5 | XOO1387 or XOO2782 or XOO2785 or XOO4488 | -
MNXR32818_i: L-glutamate:NAD+ oxidoreductase (deaminating) | H2O + NAD(+) + L-glutamate <=> H(+) + NADH(2-) + NH4(+) + 2-oxoglutarate | intracellular | 1.4.1.2, 1.4.1.3, 1.4.1.4 | XOO2802 or XOO0177 or XOO0178 | -
MNXR33333_i: L-Glutamate:NADP+ oxidoreductase (deaminating) | H2O + NADP(+) + L-glutamate <=> H(+) + NH4(+) + 2-oxoglutarate + NADPH | intracellular | 1.4.1.13, 1.4.1.2, 1.4.1.3, 1.4.1.4 | XOO0177 or XOO0178 or XOO2802 | -

Genes: XOO2802, XOO0177, XOO0178, XOO3825, XOO1436, XOO1387, XOO2782, XOO2785, XOO4488